Cardiolipin Biosynthesis CL(20:5(5Z,8Z,11Z,14Z,17Z)/14:0/18:2(9Z,12Z)/18:2(9Z,12Z)) (SMP0672881)

Organism: Rattus norvegicus
Category: Metabolite Pathway / Metabolic
Propagated by homology from SMP02294

Description:
Cardiolipin (CL) is an important component of the inner mitochondrial membrane where it constitutes about 20% of the total lipid composition. It is essential for the optimal function of numerous enzymes that are involved in mitochondrial energy metabolism (Wikipedia). Cardiolipin biosynthesis occurs mainly in the mitochondria, but there also exists an alternative synthesis route for CDP-diacylglycerol that takes place in the endoplasmic reticulum. This second route may supplement this pathway. All membrane-localized enzymes are coloured dark green in the image. First, dihydroxyacetone phosphate (or glycerone phosphate) from glycolysis is used by the cytosolic enzyme glycerol-3-phosphate dehydrogenase [NAD(+)] to synthesize sn-glycerol 3-phosphate. Second, the mitochondrial outer membrane enzyme glycerol-3-phosphate acyltransferase esterifies an acyl-group to the sn-1 position of sn-glycerol 3-phosphate to form 1-acyl-sn-glycerol 3-phosphate (lysophosphatidic acid or LPA). Third, the enzyme 1-acyl-sn-glycerol-3-phosphate acyltransferase converts LPA into phosphatidic acid (PA or 1,2-diacyl-sn-glycerol 3-phosphate) by esterifying an acyl-group to the sn-2 position of the glycerol backbone. PA is then transferred to the inner mitochondrial membrane to continue cardiolipin synthesis. Fourth, magnesium-dependent phosphatidate cytidylyltransferase catalyzes the conversion of PA into CDP-diacylglycerol. Fifth, CDP-diacylglycerol--glycerol-3-phosphate 3-phosphatidyltransferase synthesizes phosphatidylglycerophosphate (PGP). Sixth, phosphatidylglycerophosphatase and protein-tyrosine phosphatase dephosphorylates PGP to form phosphatidylglycerol (PG). Last, cardiolipin synthase catalyzes the synthesis of cardiolipin by transferring a phosphatidyl group from a second CDP-diacylglycerol to PG. It requires a divalent metal cation cofactor.

References:
PMID 15057822, PMID 22673903, PMID 15489334, PMID 15632090